One subsystem of Model Exported from COBRA Toolbox (Rimmi-K/chkn26), a genome-scale metabolic model of an organism or community that the file does not name: 8 reactions and 9 genes.

1. pantothenate kinase (mitochondrial), EC 2.7.1.33
   ATP + (R)-Pantothenate => H+ + ADP + D-4-Phosphopantothenate  (unknownCompartment5)
   Genes: 422935 or 416170 or 423792

2. ATP:pantothenate 4-phosphotransferase Pantothenate and CoA biosynthesis EC:2.7.1.33
   ATP + pantetheine <=> ADP + H+ + Pantetheine 4-phosphate  (cytosol)
   Genes: 100736561

3. ATP:pantothenate 4-phosphotransferase Pantothenate and CoA biosynthesis EC:2.7.1.33
   ATP + pantetheine => H+ + ADP + Pantetheine 4-phosphate  (unknownCompartment5)
   Genes: 422935 or 416170 or 423792

4. CoA:apo-[acyl-carrier-protein] pantetheinephosphotransferase Pantothenate and CoA biosynthesis EC:2.7.8.7, EC 2.7.8.-
   CoA + Apo-ACP => acyl carrier protein + adenosine 3,5-bismonophosphate(4-)  (cytosol)
   Genes: 418975

5. Dephospho-CoA nucleotidohydrolase Pantothenate and CoA biosynthesis EC:3.6.1.9, extracellular
   H2O + Dephospho-CoA <=> 2 H+ + AMP + Pantetheine 4-phosphate  (unknownCompartment2)
   Genes: 426928 or 426929

6. pantothenate kinase, Cytoplasm, EC 2.7.1.33
   ATP + (R)-Pantothenate => ADP + H+ + D-4-Phosphopantothenate  (cytosol)
   Genes: 100736561

7. phosphopantothenate-cysteine ligase, EC 6.3.2.51
   ATP + L-cysteine + D-4-Phosphopantothenate => H+ + AMP + Diphosphate + N-((R)-4-Phosphopantothenoyl)-L-cysteine  (cytosol)
   Genes: 100859789

8. phosphopantothenoylcysteine decarboxylase, EC 4.1.1.36
   H+ + N-((R)-4-Phosphopantothenoyl)-L-cysteine => CO2 + Pantetheine 4-phosphate  (cytosol)
   Genes: 427477

Subsystem: CoA synthesis